# Carbon metabolism - Peribacillus asahii
KEGG pathway pasa01200
Organism: Peribacillus asahii (Prokaryotes > Bacteria > Bacilli > Peribacillus)
Projected from a reference pathway through KEGG orthologs, so not all of it need apply to this organism.
Class: Pathway map

Carbon metabolism is the most basic aspect of life. This map presents an overall view of central carbon metabolism, where the number of carbons is shown for each compound denoted by a circle, excluding a cofactor (CoA, CoM, THF, or THMPT) that is replaced by an asterisk. The map contains carbon utilization pathways of glycolysis (map00010), pentose phosphate pathway (map00030), and citrate cycle (map00020), and six known carbon fixation pathways (map00710 and map00720) as well as some pathways of methane metabolism (map00680). The six carbon fixation pathways are: (1) reductive pentose phosphate cycle (Calvin cycle) in plants and cyanobacteria that perform oxygenic photosynthesis, (2) reductive citrate cycle in photosynthetic green sulfur bacteria and some chemolithoautotrophs, (3) 3-hydroxypropionate bi-cycle in photosynthetic green nonsulfur bacteria, two variants of 4-hydroxybutyrate pathways in Crenarchaeota called (4) hydroxypropionate-hydroxybutyrate cycle and (5) dicarboxylate-hydroxybutyrate cycle, and (6) reductive acetyl-CoA pathway in methanogenic bacteria.

## Pentose phosphate pathway (Pentose phosphate cycle) (module M00004, complete in this genome)
(1) beta-D-Glucose 6-phosphate => D-Glucono-1,5-lactone 6-phosphate. beta-D-Glucose 6-phosphate + NADP+ <=> D-Glucono-1,5-lactone 6-phosphate + NADPH + H+ (R02736, EC 1.1.1.363, 1.1.1.49). Catalysed by glucose-6-phosphate 1-dehydrogenase: BAOM_3629. Alternatively: beta-D-Glucose 6-phosphate + NAD+ <=> D-Glucono-1,5-lactone 6-phosphate + NADH + H+ (R10907, EC 1.1.1.363). Catalysed by glucose-6-phosphate 1-dehydrogenase: BAOM_3629.
(2) D-Glucono-1,5-lactone 6-phosphate => 6-Phospho-D-gluconate. D-Glucono-1,5-lactone 6-phosphate + H2O <=> 6-Phospho-D-gluconate (R02035, EC 3.1.1.31). Catalysed by 6-phosphogluconolactonase: BAOM_2667, BAOM_2668.
(3) 6-Phospho-D-gluconate => D-Ribulose 5-phosphate. 6-Phospho-D-gluconate + NADP+ <=> D-Ribulose 5-phosphate + CO2 + NADPH + H+ (R01528, EC 1.1.1.44). Catalysed by 6-phosphogluconate dehydrogenase: BAOM_3631. Alternatively: 6-Phospho-D-gluconate + NAD+ <=> D-Ribulose 5-phosphate + CO2 + NADH + H+ (R10221, EC 1.1.1.343). Catalysed by 6-phosphogluconate dehydrogenase: BAOM_3631.
(4) D-Ribulose 5-phosphate <=> D-Xylulose 5-phosphate (R01529, EC 5.1.3.1). Catalysed by ribulose-phosphate 3-epimerase: rpe (BAOM_1610).
(5) From the product of step 3: D-Ribulose 5-phosphate <=> D-Ribose 5-phosphate. D-Ribose 5-phosphate <=> D-Ribulose 5-phosphate (R01056, EC 5.3.1.6). Catalysed by ribose 5-phosphate isomerase B: rpiB (BAOM_4875).
(6) D-Ribose 5-phosphate + D-Xylulose 5-phosphate <=> Sedoheptulose 7-phosphate + D-Glyceraldehyde 3-phosphate. Sedoheptulose 7-phosphate + D-Glyceraldehyde 3-phosphate <=> D-Ribose 5-phosphate + D-Xylulose 5-phosphate (R01641, EC 2.2.1.1). Catalysed by transketolase: BAOM_1888.
(7) Sedoheptulose 7-phosphate + D-Glyceraldehyde 3-phosphate <=> D-Erythrose 4-phosphate + D-Fructose 6-phosphate (R08575, EC 2.2.1.2). Catalysed by transaldolase: BAOM_4888.
(8) D-Erythrose 4-phosphate + D-Xylulose 5-phosphate <=> D-Fructose 6-phosphate + D-Glyceraldehyde 3-phosphate. D-Fructose 6-phosphate + D-Glyceraldehyde 3-phosphate <=> D-Erythrose 4-phosphate + D-Xylulose 5-phosphate (R01067, EC 2.2.1.1). Catalysed by transketolase: BAOM_1888.
(9) D-Fructose 6-phosphate <=> alpha-D-Glucose 6-phosphate. alpha-D-Glucose 6-phosphate <=> D-Fructose 6-phosphate (R13199, EC 5.3.1.9). Catalysed by glucose-6-phosphate isomerase: BAOM_4434.
(10) alpha-D-Glucose 6-phosphate <=> beta-D-Glucose 6-phosphate (R02739, EC 5.3.1.9). Catalysed by glucose-6-phosphate isomerase: BAOM_4434.

## Glycolysis (Embden-Meyerhof pathway), glucose => pyruvate (module M00001, complete in this genome)
(1) alpha-D-Glucose => alpha-D-Glucose 6-phosphate. ATP + alpha-D-Glucose <=> ADP + alpha-D-Glucose 6-phosphate (R01786, EC 2.7.1.2). Catalysed by glucokinase: glk (BAOM_3773).
(2) alpha-D-Glucose 6-phosphate <=> D-Fructose 6-phosphate. Reaction R13199 (BAOM_4434), as in step 9 of module M00004.
(3) D-Fructose 6-phosphate => D-Fructose 1,6-bisphosphate. ATP + D-Fructose 6-phosphate <=> ADP + D-Fructose 1,6-bisphosphate (R00756, EC 2.7.1.11). Catalysed by 6-phosphofructokinase 1: pfkA (BAOM_4092).
(4) D-Fructose 1,6-bisphosphate <=> Glycerone phosphate + D-Glyceraldehyde 3-phosphate (R01068, EC 4.1.2.13). Catalysed by fructose-bisphosphate aldolase, class II: BAOM_4889.
(5) Glycerone phosphate <=> D-Glyceraldehyde 3-phosphate. D-Glyceraldehyde 3-phosphate <=> Glycerone phosphate (R01015, EC 5.3.1.1). Catalysed by triosephosphate isomerase (TIM): BAOM_4583.
(6) D-Glyceraldehyde 3-phosphate <=> 3-Phospho-D-glyceroyl phosphate. D-Glyceraldehyde 3-phosphate + Orthophosphate + NAD+ <=> 3-Phospho-D-glyceroyl phosphate + NADH + H+ (R01061, EC 1.2.1.12, 1.2.1.59). Catalysed by glyceraldehyde 3-phosphate dehydrogenase (phosphorylating): BAOM_4585; glyceraldehyde-3-phosphate dehydrogenase (NAD(P)+) (phosphorylating): BAOM_4065. Alternatively: D-Glyceraldehyde 3-phosphate + Orthophosphate + NADP+ <=> 3-Phospho-D-glyceroyl phosphate + NADPH + H+ (R01063, EC 1.2.1.59). Catalysed by glyceraldehyde-3-phosphate dehydrogenase (NAD(P)+) (phosphorylating): BAOM_4065.
(7) 3-Phospho-D-glyceroyl phosphate <=> 3-Phospho-D-glycerate. ATP + 3-Phospho-D-glycerate <=> ADP + 3-Phospho-D-glyceroyl phosphate (R01512, EC 2.7.2.3). Catalysed by phosphoglycerate kinase: BAOM_4584.
(8) 3-Phospho-D-glycerate <=> 2-Phospho-D-glycerate. 2-Phospho-D-glycerate <=> 3-Phospho-D-glycerate (R01518, EC 5.4.2.12). Catalysed by 2,3-bisphosphoglycerate-independent phosphoglycerate mutase: gpmI (BAOM_4582).
(9) 2-Phospho-D-glycerate <=> Phosphoenolpyruvate. 2-Phospho-D-glycerate <=> Phosphoenolpyruvate + H2O (R00658, EC 4.2.1.11). Catalysed by enolase 1/2/3: BAOM_4581.
(10) Phosphoenolpyruvate => Pyruvate. ATP + Pyruvate <=> ADP + Phosphoenolpyruvate (R00200, EC 2.7.1.40). Catalysed by pyruvate kinase: BAOM_4091.

## Citrate cycle (TCA cycle, Krebs cycle) (module M00009, complete in this genome)
(1) Acetyl-CoA + Oxaloacetate <=> Citrate. Citrate + CoA <=> Acetyl-CoA + H2O + Oxaloacetate (R00351, EC 2.3.3.1, 2.3.3.5). Catalysed by citrate synthase: BAOM_4077.
(2) Citrate => Isocitrate. Citrate <=> cis-Aconitate + H2O (R01325, EC 4.2.1.3). Catalysed by aconitate hydratase: BAOM_1907. Then: Isocitrate <=> cis-Aconitate + H2O (R01900, EC 4.2.1.3). Catalysed by aconitate hydratase: BAOM_1907. Alternatively: Citrate <=> Isocitrate (R01324, EC 4.2.1.3). Catalysed by aconitate hydratase: BAOM_1907.
(3) Isocitrate => 2-Oxoglutarate. Isocitrate + NADP+ <=> Oxalosuccinate + NADPH + H+ (R01899, EC 1.1.1.42). Catalysed by isocitrate dehydrogenase: BAOM_4076. Then: Oxalosuccinate <=> 2-Oxoglutarate + CO2 (R00268, EC 1.1.1.42). Catalysed by isocitrate dehydrogenase: BAOM_4076. Alternatively: Isocitrate + NADP+ <=> 2-Oxoglutarate + CO2 + NADPH + H+ (R00267, EC 1.1.1.42). Catalysed by isocitrate dehydrogenase: BAOM_4076.
(4) 2-Oxoglutarate + Enzyme N6-(lipoyl)lysine => [Dihydrolipoyllysine-residue succinyltransferase] S-succinyldihydrolipoyllysine. 2-Oxoglutarate + Thiamin diphosphate <=> 3-Carboxy-1-hydroxypropyl-ThPP + CO2 (R00621, EC 1.2.4.2). Catalysed by 2-oxoglutarate dehydrogenase E1 component: BAOM_3189. Then: 3-Carboxy-1-hydroxypropyl-ThPP + Enzyme N6-(lipoyl)lysine <=> [Dihydrolipoyllysine-residue succinyltransferase] S-succinyldihydrolipoyllysine + Thiamin diphosphate (R03316, EC 1.2.4.2). Catalysed by 2-oxoglutarate dehydrogenase E1 component: BAOM_3189. Alternatively: 2-Oxoglutarate + Enzyme N6-(lipoyl)lysine <=> [Dihydrolipoyllysine-residue succinyltransferase] S-succinyldihydrolipoyllysine + CO2 (R01700, EC 1.2.4.2). Catalysed by 2-oxoglutarate dehydrogenase E1 component: BAOM_3189.
(5) [Dihydrolipoyllysine-residue succinyltransferase] S-succinyldihydrolipoyllysine => Succinyl-CoA + Enzyme N6-(dihydrolipoyl)lysine. Succinyl-CoA + Enzyme N6-(dihydrolipoyl)lysine <=> CoA + [Dihydrolipoyllysine-residue succinyltransferase] S-succinyldihydrolipoyllysine (R02570, EC 2.3.1.61). Catalysed by 2-oxoglutarate dehydrogenase E2 component (dihydrolipoamide succinyltransferase): BAOM_3188.
(6) Enzyme N6-(dihydrolipoyl)lysine => Enzyme N6-(lipoyl)lysine. Enzyme N6-(dihydrolipoyl)lysine + NAD+ <=> Enzyme N6-(lipoyl)lysine + NADH + H+ (R07618, EC 1.8.1.4). Catalysed by dihydrolipoyl dehydrogenase: BAOM_0539, BAOM_1496, BAOM_3647.
- Alternative to steps 4-5: 2-Oxoglutarate <=> Succinyl-CoA. 2 Reduced ferredoxin + Succinyl-CoA + CO2 + 2 H+ <=> 2 Oxidized ferredoxin + 2-Oxoglutarate + CoA (R01197, EC 1.2.7.11, 1.2.7.3). Catalysed by 2-oxoglutarate/2-oxoacid ferredoxin oxidoreductase subunit alpha: korA (BAOM_1743); 2-oxoglutarate/2-oxoacid ferredoxin oxidoreductase subunit beta: korB (BAOM_1744).
(7) Succinyl-CoA <=> Succinate. ATP + Succinate + CoA <=> ADP + Orthophosphate + Succinyl-CoA (R00405, EC 6.2.1.5). Catalysed by succinyl-CoA synthetase alpha subunit: sucD (BAOM_1648); succinyl-CoA synthetase beta subunit: sucC (BAOM_1647). Alternatively: Succinyl-CoA + Acetate <=> Acetyl-CoA + Succinate (R10343, EC 2.8.3.18). Catalysed by succinyl-CoA:acetate CoA-transferase: BAOM_0620.
(8) Succinate <=> Fumarate. Quinone + Succinate <=> Hydroquinone + Fumarate (R02164, EC 1.3.5.1). Catalysed by succinate dehydrogenase flavoprotein subunit: sdhA (BAOM_4026); succinate dehydrogenase iron-sulfur subunit: sdhB (BAOM_4025); succinate dehydrogenase cytochrome b subunit: sdhC (BAOM_4027).
(9) Fumarate <=> (S)-Malate. (S)-Malate <=> Fumarate + H2O (R01082, EC 4.2.1.2). Catalysed by fumarate hydratase, class I: BAOM_0661; fumarate hydratase, class II: BAOM_0950.
(10) (S)-Malate => Oxaloacetate. (S)-Malate + NAD+ <=> Oxaloacetate + NADH + H+ (R00342, EC 1.1.1.37). Catalysed by malate dehydrogenase: mdh (BAOM_3164), mdh (BAOM_4075). Alternatively: (S)-Malate + Quinone <=> Oxaloacetate + Hydroquinone (R00361, EC 1.1.5.4). Catalysed by malate dehydrogenase (quinone): mqo (BAOM_1231).

## Glyoxylate cycle (module M00012, complete in this genome)
(1) Acetyl-CoA + Oxaloacetate <=> Citrate. Reaction R00351 (BAOM_4077), as in step 1 of module M00009.
(2) Citrate => cis-Aconitate. Reaction R01325 (BAOM_1907), as in step 2 of module M00009.
(3) cis-Aconitate => Isocitrate. Reaction R01900 (BAOM_1907), as in step 2 of module M00009.
(4) Isocitrate => Glyoxylate. Isocitrate <=> Succinate + Glyoxylate (R00479, EC 4.1.3.1). Catalysed by isocitrate/methylisocitrate lyase: BAOM_4081.
(5) Acetyl-CoA + Glyoxylate <=> (S)-Malate. (S)-Malate + CoA <=> Acetyl-CoA + H2O + Glyoxylate (R00472, EC 2.3.3.9). Catalysed by malate synthase: BAOM_2157, BAOM_4082.
(6) (S)-Malate <=> Oxaloacetate. Reaction R00342 (mdh), as in step 10 of module M00009.

## Glycine cleavage system (module M00621, complete in this genome)
(1) Glycine + Lipoylprotein <=> [Protein]-S8-aminomethyldihydrolipoyllysine + CO2 (R03425, EC 1.4.4.2). Catalysed by glycine cleavage system P protein (glycine dehydrogenase) subunit 1: gcvPA (BAOM_3752); glycine cleavage system P protein (glycine dehydrogenase) subunit 2: gcvPB (BAOM_3751).
(2) [Protein]-S8-aminomethyldihydrolipoyllysine + Tetrahydrofolate <=> Dihydrolipoylprotein + 5,10-Methylenetetrahydrofolate + Ammonia (R04125, EC 2.1.2.10). Catalysed by glycine cleavage system T protein (aminomethyltransferase): gcvT (BAOM_3753).
(3) Dihydrolipoylprotein => Lipoylprotein. Dihydrolipoylprotein + NAD+ <=> Lipoylprotein + NADH + H+ (R03815, EC 1.8.1.4). Catalysed by dihydrolipoyl dehydrogenase: BAOM_0539, BAOM_1496, BAOM_3647.
(4) From the substrate of step 2: Glycine + Tetrahydrofolate => Ammonia + 5,10-Methylenetetrahydrofolate. Glycine + Tetrahydrofolate + NAD+ <=> 5,10-Methylenetetrahydrofolate + Ammonia + CO2 + NADH + H+ (R01221, EC 1.4.1.27). Catalysed by glycine cleavage system P protein (glycine dehydrogenase) subunit 1: gcvPA; glycine cleavage system P protein (glycine dehydrogenase) subunit 2: gcvPB; dihydrolipoyl dehydrogenase: BAOM_0539, BAOM_1496, BAOM_3647; glycine cleavage system T protein (aminomethyltransferase): gcvT; glycine cleavage system H protein: gcvH (BAOM_4514).

## Serine biosynthesis, glycerate-3P => serine (module M00020, complete in this genome)
(1) 3-Phospho-D-glycerate => 3-Phosphonooxypyruvate. 3-Phospho-D-glycerate + NAD+ <=> 3-Phosphonooxypyruvate + NADH + H+ (R01513, EC 1.1.1.95). Catalysed by D-3-phosphoglycerate dehydrogenase / 2-oxoglutarate reductase: serA (BAOM_3567), serA (BAOM_4309).
(2) 3-Phosphonooxypyruvate => O-Phospho-L-serine. O-Phospho-L-serine + 2-Oxoglutarate <=> 3-Phosphonooxypyruvate + L-Glutamate (R04173, EC 2.6.1.52). Catalysed by phosphoserine aminotransferase: serC (BAOM_1002).
(3) O-Phospho-L-serine => L-Serine. O-Phospho-L-serine + H2O <=> L-Serine + Orthophosphate (R00582, EC 3.1.3.3). Catalysed by phosphoserine phosphatase: BAOM_0812.

## Cysteine biosynthesis, serine => cysteine (module M00021, complete in this genome)
(1) L-Serine => O-Acetyl-L-serine. L-Serine + Acetyl-CoA <=> O-Acetyl-L-serine + CoA (R00586, EC 2.3.1.30). Catalysed by serine O-acetyltransferase: cysE (BAOM_0114).
(2) O-Acetyl-L-serine + Hydrogen sulfide => L-Cysteine. O-Acetyl-L-serine + Hydrogen sulfide <=> L-Cysteine + Acetate (R00897, EC 2.5.1.47). Catalysed by cysteine synthase: cysK (BAOM_0079), cysK (BAOM_0991).

## Phosphate acetyltransferase-acetate kinase pathway, acetyl-CoA => acetate (module M00579, complete in this genome)
(1) Acetyl-CoA <=> Acetyl phosphate. Acetyl-CoA + Orthophosphate <=> CoA + Acetyl phosphate (R00230, EC 2.3.1.8). Catalysed by phosphate acetyltransferase: BAOM_4921; putative phosphotransacetylase: BAOM_3168.
(2) Acetyl phosphate <=> Acetate. ATP + Acetate <=> ADP + Acetyl phosphate (R00315, EC 2.7.2.1). Catalysed by acetate kinase: ackA (BAOM_4111).

## Reductive pentose phosphate cycle (Calvin cycle) (module M00165, partly present)
(1) CO2 + D-Ribulose 1,5-bisphosphate => 3-Phospho-D-glycerate. Reaction R00024. No gene is listed for this step.
(2) 3-Phospho-D-glycerate <=> 3-Phospho-D-glyceroyl phosphate. Reaction R01512 (BAOM_4584), as in step 7 of module M00001.
(3) 3-Phospho-D-glyceroyl phosphate <=> D-Glyceraldehyde 3-phosphate. Reaction R01061 (BAOM_4585, BAOM_4065), as in step 6 of module M00001. Alternatively: Reaction R01063 (BAOM_4065), as in step 6 of module M00001.
(4) D-Glyceraldehyde 3-phosphate <=> Glycerone phosphate. Reaction R01015 (BAOM_4583), as in step 5 of module M00001.
(5) D-Glyceraldehyde 3-phosphate + Glycerone phosphate <=> D-Fructose 1,6-bisphosphate. Reaction R01068 (BAOM_4889), as in step 4 of module M00001.
(6) D-Fructose 1,6-bisphosphate => D-Fructose 6-phosphate. D-Fructose 1,6-bisphosphate + H2O <=> D-Fructose 6-phosphate + Orthophosphate (R00762, EC 3.1.3.11). Catalysed by fructose-1,6-bisphosphatase II: glpX (BAOM_4886).
(7) D-Fructose 6-phosphate + D-Glyceraldehyde 3-phosphate <=> D-Erythrose 4-phosphate + D-Xylulose 5-phosphate. Reaction R01067 (BAOM_1888), as in step 8 of module M00004.
(8) D-Erythrose 4-phosphate + Glycerone phosphate => Sedoheptulose 1,7-bisphosphate. Sedoheptulose 1,7-bisphosphate <=> Glycerone phosphate + D-Erythrose 4-phosphate (R01829, EC 4.1.2.13). Catalysed by fructose-bisphosphate aldolase, class II: BAOM_4889.
(9) From the product of step 7: D-Erythrose 4-phosphate + D-Fructose 6-phosphate <=> Sedoheptulose 7-phosphate + D-Glyceraldehyde 3-phosphate. Reaction R08575 (BAOM_4888), as in step 7 of module M00004.
(10) From the product of step 8: Sedoheptulose 1,7-bisphosphate => Sedoheptulose 7-phosphate. Reaction R01845. No gene is listed for this step.
(11) Sedoheptulose 7-phosphate + D-Glyceraldehyde 3-phosphate <=> D-Ribose 5-phosphate + D-Xylulose 5-phosphate. Reaction R01641 (BAOM_1888), as in step 6 of module M00004.
(12) D-Ribose 5-phosphate <=> D-Ribulose 5-phosphate. Reaction R01056 (rpiB), as in step 5 of module M00004.
(13) From the product of step 11: D-Xylulose 5-phosphate <=> D-Ribulose 5-phosphate. Reaction R01529 (rpe), as in step 4 of module M00004.
(14) D-Ribulose 5-phosphate => D-Ribulose 1,5-bisphosphate. Reaction R01523. No gene is listed for this step.

## Reductive citrate cycle (Arnon-Buchanan cycle) (module M00173, partly present)
(1) Acetyl-CoA <=> Pyruvate. 2 Reduced ferredoxin + Acetyl-CoA + CO2 + 2 H+ <=> 2 Oxidized ferredoxin + Pyruvate + CoA (R01196, EC 1.2.7.11). Catalysed by 2-oxoglutarate/2-oxoacid ferredoxin oxidoreductase subunit alpha: korA; 2-oxoglutarate/2-oxoacid ferredoxin oxidoreductase subunit beta: korB.
(2) Pyruvate => Phosphoenolpyruvate. Reaction R00199 or R00206. No gene is listed for this step.
(3) Phosphoenolpyruvate => Oxaloacetate. Reaction R00345. No gene is listed for this step.
- Alternative to steps 2-3: Pyruvate => Oxaloacetate. ATP + Pyruvate + HCO3- <=> ADP + Orthophosphate + Oxaloacetate (R00344, EC 6.4.1.1). Catalysed by pyruvate carboxylase: BAOM_0416, BAOM_1524.
(4) Oxaloacetate <=> (S)-Malate. Reaction R00342 (mdh), as in step 10 of module M00009.
(5) (S)-Malate <=> Fumarate. Reaction R01082 (BAOM_0661, BAOM_0950), as in step 9 of module M00009.
(6) Fumarate <=> Succinate. Reaction R02164 (sdhA, sdhB, sdhC), as in step 8 of module M00009.
(7) Succinate <=> Succinyl-CoA. Reaction R00405 (sucD, sucC), as in step 7 of module M00009.
(8) Succinyl-CoA <=> 2-Oxoglutarate. Reaction R01197 (korA, korB), as in the alternative to steps 4-5 of module M00009.
(9) 2-Oxoglutarate <=> Isocitrate. Reaction R00267 (BAOM_4076), as in step 3 of module M00009.
(10) Isocitrate => cis-Aconitate. Reaction R01900 (BAOM_1907), as in step 2 of module M00009.
(11) cis-Aconitate => Citrate. Reaction R01325 (BAOM_1907), as in step 2 of module M00009.
(12) Citrate => (3S)-Citryl-CoA. Reaction R01322. No gene is listed for this step.
(13) (3S)-Citryl-CoA => Oxaloacetate + Acetyl-CoA. Reaction R00354. No gene is listed for this step.

## Propanoyl-CoA metabolism, propanoyl-CoA => succinyl-CoA (module M00741, partly present)
(1) Propanoyl-CoA => (S)-Methylmalonyl-CoA. ATP + Propanoyl-CoA + HCO3- <=> ADP + Orthophosphate + (S)-Methylmalonyl-CoA (R01859, EC 6.4.1.3). Catalysed by propionyl-CoA carboxylase beta subunit: BAOM_3633.
(2) (S)-Methylmalonyl-CoA => (R)-Methylmalonyl-CoA. (R)-Methylmalonyl-CoA <=> (S)-Methylmalonyl-CoA (R02765, EC 5.1.99.1). Catalysed by methylmalonyl-CoA/ethylmalonyl-CoA epimerase: BAOM_3634.
(3) (R)-Methylmalonyl-CoA <=> Succinyl-CoA (R00833, EC 5.4.99.2). Catalysed by methylmalonyl-CoA mutase: BAOM_3642, BAOM_3643.

## Further reactions
- Acetyl-CoA => Malonyl-CoA. ATP + Acetyl-CoA + HCO3- <=> ADP + Orthophosphate + Malonyl-CoA (R00742, EC 6.4.1.2). Catalysed by acetyl-CoA carboxylase, biotin carboxylase subunit: accC (BAOM_1928), accC (BAOM_3666); acetyl-CoA carboxylase carboxyl transferase subunit alpha: accA (BAOM_4093); acetyl-CoA carboxylase carboxyl transferase subunit beta: accD (BAOM_4094); acetyl-CoA carboxylase biotin carboxyl carrier protein: accB (BAOM_1929), accB (BAOM_3667).
- Crotonoyl-CoA <=> (S)-3-Hydroxybutanoyl-CoA. (S)-3-Hydroxybutanoyl-CoA <=> Crotonoyl-CoA + H2O (R03026, EC 4.2.1.150). Catalysed by short-chain-enoyl-CoA hydratase: BAOM_1931, BAOM_2207, crt (BAOM_2605), crt (BAOM_2689).
- (S)-3-Hydroxybutanoyl-CoA <=> Acetoacetyl-CoA. (S)-3-Hydroxybutanoyl-CoA + NAD+ <=> Acetoacetyl-CoA + NADH + H+ (R01975, EC 1.1.1.35). Catalysed by 3-hydroxyacyl-CoA dehydrogenase: fadN (BAOM_4518).
- Acetoacetyl-CoA <=> Acetyl-CoA. 2 Acetyl-CoA <=> CoA + Acetoacetyl-CoA (R00238, EC 2.3.1.9). Catalysed by acetyl-CoA C-acetyltransferase: BAOM_0261, BAOM_1351, BAOM_1763, BAOM_1844, BAOM_2181, BAOM_2189, BAOM_2856, BAOM_4770, BAOM_4901.
- Acetoacetyl-CoA <=> (R)-3-Hydroxybutanoyl-CoA. (R)-3-Hydroxybutanoyl-CoA + NADP+ <=> Acetoacetyl-CoA + NADPH + H+ (R01977, EC 1.1.1.36). Catalysed by acetoacetyl-CoA reductase: BAOM_0805.
- (R)-3-Hydroxybutanoyl-CoA <=> Crotonoyl-CoA. (R)-3-Hydroxybutanoyl-CoA <=> Crotonoyl-CoA + H2O (R03027, EC 4.2.1.55). Catalysed by 3-hydroxybutyryl-CoA dehydratase: BAOM_1364, BAOM_2688, BAOM_2692, BAOM_4348.
- (2S)-Ethylmalonyl-CoA <=> (2R)-Ethylmalonyl-CoA (R09979, EC 5.1.99.1). Catalysed by methylmalonyl-CoA/ethylmalonyl-CoA epimerase: BAOM_3634.
- Hydrogen peroxide => Oxygen. 2 Hydrogen peroxide <=> Oxygen + 2 H2O (R00009, EC 1.11.1.6). Catalysed by catalase: katE (BAOM_3343), katE (BAOM_4421).
- Glycine => L-Serine. 5,10-Methylenetetrahydrofolate + Glycine + H2O <=> Tetrahydrofolate + L-Serine (R00945, EC 2.1.2.1). Catalysed by glycine hydroxymethyltransferase: glyA (BAOM_4873).
- D-Glycerate => 3-Phospho-D-glycerate. ATP + D-Glycerate <=> ADP + 3-Phospho-D-glycerate (R01514, EC 2.7.1.31). Catalysed by D-glycerate 3-kinase: BAOM_p038.
- (S)-Malate <=> Pyruvate. (S)-Malate + NAD+ <=> Pyruvate + CO2 + NADH + H+ (R00214, EC 1.1.1.38). Catalysed by malate dehydrogenase (oxaloacetate-decarboxylating): BAOM_1954, BAOM_4096.
- Acetate => Acetyl-CoA. ATP + Acetate + CoA <=> AMP + Diphosphate + Acetyl-CoA (R00235, EC 6.2.1.1). Catalysed by acetyl-CoA synthetase: BAOM_4119, BAOM_4132.
- 10-Formyltetrahydrofolate => 5,10-Methenyltetrahydrofolate. 5,10-Methenyltetrahydrofolate + H2O <=> 10-Formyltetrahydrofolate + H+ (R01655, EC 3.5.4.9). Catalysed by methylenetetrahydrofolate dehydrogenase (NADP+) / methenyltetrahydrofolate cyclohydrolase: folD (BAOM_3663).
- 5,10-Methenyltetrahydrofolate => 5,10-Methylenetetrahydrofolate. 5,10-Methylenetetrahydrofolate + NADP+ <=> 5,10-Methenyltetrahydrofolate + NADPH (R01220, EC 1.5.1.5). Catalysed by methylenetetrahydrofolate dehydrogenase (NADP+) / methenyltetrahydrofolate cyclohydrolase: folD.
- Propanoyl-CoA => Propenoyl-CoA. Electron-transferring flavoprotein + Propanoyl-CoA <=> Reduced electron-transferring flavoprotein + Propenoyl-CoA (R04432, EC 1.3.8.1). Catalysed by butyryl-CoA dehydrogenase: BAOM_4898.
- Oxaloacetate => Phosphoenolpyruvate. ATP + Oxaloacetate <=> ADP + Phosphoenolpyruvate + CO2 (R00341, EC 4.1.1.49). Catalysed by phosphoenolpyruvate carboxykinase (ATP): BAOM_4202.
- D-Ribose 5-phosphate <=> 5-Phospho-alpha-D-ribose 1-diphosphate. ATP + D-Ribose 5-phosphate <=> AMP + 5-Phospho-alpha-D-ribose 1-diphosphate (R01049, EC 2.7.6.1). Catalysed by ribose-phosphate pyrophosphokinase: BAOM_0055.
- (Z)-But-2-ene-1,2,3-tricarboxylate <=> (2S,3R)-3-Hydroxybutane-1,2,3-tricarboxylate. (2S,3R)-3-Hydroxybutane-1,2,3-tricarboxylate <=> (Z)-But-2-ene-1,2,3-tricarboxylate + H2O (R04425, EC 4.2.1.99). Catalysed by aconitate hydratase A / 2-methylisocitrate dehydratase: BAOM_1907.
- Pyruvate => Acetyl-CoA. Pyruvate + CoA + NAD+ <=> Acetyl-CoA + CO2 + NADH + H+ (R00209, EC 1.2.1.104). Catalysed by pyruvate dehydrogenase E1 component subunit alpha: BAOM_1493; pyruvate dehydrogenase E1 component subunit beta: BAOM_1494; dihydrolipoyl dehydrogenase: BAOM_0539, BAOM_1496, BAOM_3647; pyruvate dehydrogenase E2 component (dihydrolipoyllysine-residue acetyltransferase): BAOM_0538, BAOM_1495.
- Butanoyl-CoA => Crotonoyl-CoA. Butanoyl-CoA + FAD <=> FADH2 + Crotonoyl-CoA (R01175, EC 1.3.8.1). Catalysed by butyryl-CoA dehydrogenase: BAOM_4898.
- (S)-3-Hydroxybutanoyl-CoA <=> Acetoacetyl-CoA. (S)-3-Hydroxybutanoyl-CoA + NADP+ <=> Acetoacetyl-CoA + NADPH + H+ (R01976, EC 1.1.1.157). Catalysed by 3-hydroxybutyryl-CoA dehydrogenase: paaH (BAOM_1348), paaH (BAOM_1349), paaH (BAOM_4900).
- 2-Oxoglutarate => Succinyl-CoA. 2-Oxoglutarate + CoA + NAD+ <=> Succinyl-CoA + CO2 + NADH + H+ (R08549, EC 1.2.1.105). Catalysed by 2-oxoglutarate dehydrogenase E1 component: BAOM_3189; dihydrolipoyl dehydrogenase: BAOM_0539, BAOM_1496, BAOM_3647; 2-oxoglutarate dehydrogenase E2 component (dihydrolipoamide succinyltransferase): BAOM_3188.
- alpha-D-Glucose 6-phosphate <=> beta-D-Fructose 6-phosphate (R02740, EC 5.3.1.9). Catalysed by glucose-6-phosphate isomerase: BAOM_4434.
- L-Serine => Ammonia + Pyruvate. L-Serine <=> Pyruvate + Ammonia (R00220, EC 4.3.1.17, 4.3.1.19). Catalysed by L-serine dehydratase: BAOM_0790; threonine dehydratase: BAOM_3258, BAOM_3259, BAOM_3366.
- Formate => CO2. Formate + NAD+ <=> H+ + CO2 + NADH (R00519, EC 1.17.1.9). Catalysed by formate dehydrogenase major subunit: fdoG (BAOM_4343).
- Formaldehyde => Formate. S-(Hydroxymethyl)glutathione + NAD+ <=> S-Formylglutathione + NADH + H+ (R06983, EC 1.1.1.284). Catalysed by S-(hydroxymethyl)glutathione dehydrogenase / alcohol dehydrogenase: frmA (BAOM_3704).

## Modules complete in this genome
- Serine biosynthesis, glycerate-3P => serine (M00020)
- Cysteine biosynthesis, serine => cysteine (M00021)
- Citrate cycle, first carbon oxidation, oxaloacetate => 2-oxoglutarate (M00010)
- Citrate cycle, second carbon oxidation, 2-oxoglutarate => oxaloacetate (M00011)
- Glyoxylate cycle (M00012)
- Glycolysis, core module involving three-carbon compounds (M00002)
- Pentose phosphate pathway (Pentose phosphate cycle) (M00004)
- PRPP biosynthesis, ribose-5P => PRPP (M00005)
- Pentose phosphate pathway, oxidative phase, glucose-6P => ribulose-5P (M00006)
- Glycolysis (Embden-Meyerhof pathway), glucose => pyruvate (M00001)
- Pentose phosphate pathway, non-oxidative phase, fructose-6P => ribose-5P (M00007)
- Citrate cycle (TCA cycle, Krebs cycle) (M00009)
- Glycine cleavage system (M00621)
- Phosphate acetyltransferase-acetate kinase pathway, acetyl-CoA => acetate (M00579)
- Pyruvate oxidation, pyruvate => acetyl-CoA (M00307)
